AGORA2 Staphylococcus epidermidis VCU126: Reactions with no subsystem
Organism: Staphylococcus epidermidis VCU126
16 reactions and 26 genes.

1. ATP synthase (four protons for one ATP), EC 3.6.3.14
   ADP [cytosol] + 4 H+ [extracellular space] + phosphate [cytosol] => ATP [cytosol] + H2O [cytosol] + 3 H+ [cytosol]
   Genes: SEVCU126_RS01425 and SEVCU126_RS01430 and unknown gene and (SEVCU126_RS01415 or EQW00_RS04205 [WP_002447782.1]) and SEVCU126_RS01435 and unknown genes and SEVCU126_RS01420

2. cytochrome oxidase bd (ubiquinol-8: 2 protons), EC 1.10.3.14
   2 H+ [cytosol] + 0.5 O2 [cytosol] + Ubiquinol-8 [cytosol] => H2O [cytosol] + 2 H+ [extracellular space] + Ubiquinone-8 [cytosol]
   Genes: 904342.3.1793.peg or 904342.3.1794.peg

3. Fe2 NAD oxidoreductase
   2 Fe2+ + H+ + NAD+ <=> 2 Fe3+ + NADH  (cytosol)
   Genes: SEVCU126_RS01595

4. bio1
   0.0079397 10-Formyltetrahydrofolate + 0.0079397 2-Demethylmenaquinone 8 + 0.0079397 5-Methyltetrahydrofolate + 0.0079397 acyl carrier protein + 0.0018061 Peptidoglycan polymer (n subunits) + 0.0079397 Adenosylcobalamin + 0.0018061 Anteisoheptadecanoyllipoteichoic acid (n=24), linked, unsubstituted + 0.0018061 Anteisoheptadecanoyllipoteichoic acid (n=24), linked, N-acetyl-D-glucosamine + 0.0018061 Anteisoheptadecanoyllipoteichoic acid (n=24), linked, D-alanine substituted + 0.0018061 Anteisoheptadecanoyllipoteichoic acid (n=24), linked, glucose substituted + 0.26756 L-alanine + 0.0079397 S-Adenosyl-L-methionine + 0.1934 L-arginine + 0.14833 L-asparagine + 0.14833 L-aspartate + 41.2914 ATP + 0.0079397 calcium(2+) + 0.0079397 Chloride + 0.0085871 cardiolipin (tetraoctadecanoyl, n-C18:0) + 0.0085871 cardiolipin (14-methyl-hexadecanoyl, anteiso-C17) + 0.0085871 cardiolipin (15-methyl-hexadecanoyl, iso-C17) + 0.0079397 CoA + 0.0079397 Co2+ + 0.026124 CTP + 0.0079397 Cu2+ + 0.056954 L-cysteine + 0.018277 dATP + 0.0086011 dCTP + 0.0086011 dGTP + DNA replication + 0.018277 dTTP + 0.0079397 FAD + 0.0079397 Fe2+ + 0.0079397 Fe3+ + 0.261 L-glutamine + 0.261 L-glutamate + 0.40933 Glycine + 0.0018061 glycerol teichoic acid (n=45), linked, unsubstituted + 0.0018061 glycerol teichoic acid (n=45), linked, D-ala substituted + 0.0018061 glycerol teichoic acid (n=45), linked, glucose substituted + 0.0079397 Reduced glutathione + 0.042403 GTP + 41.257 H+ + 0.081948 L-histidine + 0.0018061 Isoheptadecanoyllipoteichoic acid (n=24), linked, unsubstituted + 0.0018061 Isoheptadecanoyllipoteichoic acid (n=24), linked, N-acetyl-D-glucosamine + 0.0018061 Isoheptadecanoyllipoteichoic acid (n=24), linked, D-alanine substituted + 0.0018061 Isoheptadecanoyllipoteichoic acid (n=24), linked, glucose substituted + 0.27043 L-isoleucine + 0.0079397 potassium + 0.34746 L-leucine + 0.3237 L-lysine + 0.1135 L-methionine + 0.0079397 magnesium + 0.0079397 Mn2+ + 0.0079397 Menaquinone 8 + 0.0079397 NAD+ + 0.0079397 NADP+ + 0.0085871 phosphatidylethanolamine (dioctadecanoyl, n-C18:0) + 0.0085871 Phosphatidylethanolamine (14-methyl-hexadecanoyl, anteiso-C17) + 0.0085871 Phosphatidylethanolamine (15-methyl-hexadecanoyl, iso-C17) + 0.0085871 Phosphatidylglycerol (dioctadecanoyl, n-C18:0) + 0.0085871 Phosphatidylglycerol (14-methyl-hexadecanoyl, anteiso-C17) + 0.0085871 Phosphatidylglycerol (15-methyl-hexadecanoyl, iso-C17) + 0.17619 L-phenylalanine + 0.0079397 Protoheme + 0.16103 L-proline + Protein biosynthesis + 0.0079397 Putrescine + 0.0079397 Pyridoxal 5-phosphate + 0.0079397 Ubiquinone-8 + 0.0079397 Riboflavin + RNA transcription + 0.21675 L-serine + 0.0079397 Siroheme + 0.0079397 sulfate + 0.0079397 Spermidine + 0.0018061 Stearoyllipoteichoic acid (n=24), linked, unsubstituted + 0.0018061 Stearoyllipoteichoic acid (n=24), linked, N-acetyl-D-glucosamine + 0.0018061 Stearoyllipoteichoic acid (n=24), linked, D-alanine substituted + 0.0018061 Stearoyllipoteichoic acid (n=24), linked, glucose substituted + 0.0018061 minor teichoic acid (acetylgalactosamine glucose phosphate, n=30) + 0.0079397 5,6,7,8-Tetrahydrofolate + 0.0079397 Thiamine diphosphate + 0.18684 L-threonine + 0.054496 L-tryptophan + 0.11104 L-tyrosine + 0.0018061 Undecaprenyl diphosphate + 0.028225 UTP + 0.30772 L-valine + 0.0079397 Zinc => 0.0072242 Peptidoglycan polymer (n-1 subunits) + 41.257 ADP + 0.0079397 apoprotein + Produced biomass + 0.0079397 Cobinamide + 0.0079397 5,6-Dimethylbenzimidazole + 45.354 H2O + 41.2491 phosphate + 0.1849 Diphosphate  (cytosol)

5. flavin reductase (NAD), EC 1.5.1.36, 1.5.1.41
   H+ + NADH + Riboflavin => NAD+ + Reduced riboflavin  (cytosol)
   Genes: SEVCU126_RS02425

6. hydrogenase (ubiquinone-8: 2 protons), EC 1.12.99.6
   Hydrogen [cytosol] + 2 H+ [cytosol] + Ubiquinone-8 [cytosol] => 2 H+ [extracellular space] + Ubiquinol-8 [cytosol]
   Genes: unknown genes and SEVCU126_RS02310 and unknown genes

7. NADH dehydrogenase (ubiquinone-8 ), EC 1.6.5.3
   H+ + NADH + Ubiquinone-8 => NAD+ + Ubiquinol-8  (cytosol)
   Genes: (SEVCU126_RS06170 or SEVCU126_RS00305 or WP_002485998.1 or SEVCU126_RS06155 or WP_002485996.1) or SEVCU126_RS06515

8. NADH dehydrogenase (ubiquinone-8 & 3.5 protons), EC 1.6.5.3
   4.5 H+ [cytosol] + NADH [cytosol] + Ubiquinone-8 [cytosol] => 3.5 H+ [extracellular space] + NAD+ [cytosol] + Ubiquinol-8 [cytosol]
   Genes: SEVCU126_RS08420

9. NADH dehydrogenase (demethylmenaquinone-8 & 2.8 protons), EC 1.6.5.3
   2-Demethylmenaquinone 8 [cytosol] + 3.8 H+ [cytosol] + NADH [cytosol] => 2-Demethylmenaquinol 8 [cytosol] + 2.8 H+ [extracellular space] + NAD+ [cytosol]
   Genes: SEVCU126_RS08420

10. NADH dehydrogenase (demethylmenaquinone-8 & 0 protons), EC 1.6.5.3
   2-Demethylmenaquinone 8 + H+ + NADH => 2-Demethylmenaquinol 8 + NAD+  (cytosol)
   Genes: (SEVCU126_RS06155 or WP_002485996.1 or SEVCU126_RS06170 or SEVCU126_RS00305 or WP_002485998.1) or SEVCU126_RS06515

11. Nitrate reductase (Ubiquinol-8), EC 1.7.99.4
   2 H+ [cytosol] + Nitrate [cytosol] + Ubiquinol-8 [cytosol] => H2O [cytosol] + 2 H+ [extracellular space] + Nitrite [cytosol] + Ubiquinone-8 [cytosol]
   Genes: 904342.3.412_1.peg or 904342.3.413_2.peg or 904342.3.414_4.peg or 904342.3.415_3.peg

12. Cytochrome oxidase, proton pump (Menaquinol), EC 1.10.3.12
   4 H+ [cytosol] + Menaquinol 8 [cytosol] + 0.5 O2 [cytosol] => H2O [cytosol] + 4 H+ [extracellular space] + Menaquinone 8 [cytosol]
   Genes: 904342.3.1765_10.peg or 904342.3.1766_9.peg or 904342.3.1767_11.peg or 904342.3.1768_12.peg

13. NADH dehydrogenase (menaquinone-8 & 0 protons), EC 1.6.5.3
   H+ + Menaquinone 8 + NADH => Menaquinol 8 + NAD+  (cytosol)
   Genes: (WP_002485996.1 or SEVCU126_RS06155 or SEVCU126_RS00305 or SEVCU126_RS06170 or WP_002485998.1) or SEVCU126_RS06515

14. cytochrome oxidase bd (menaquinol-8: 2 protons), EC 1.10.3.12
   2 H+ [cytosol] + Menaquinol 8 [cytosol] + 0.5 O2 [cytosol] => H2O [cytosol] + 2 H+ [extracellular space] + Menaquinone 8 [cytosol]
   Genes: 904342.3.1793.peg or 904342.3.1794.peg

15. NADH dehydrogenase (menaquinone-8 & 2 protons), EC 1.6.5.3
   3 H+ [cytosol] + Menaquinone 8 [cytosol] + NADH [cytosol] => 2 H+ [extracellular space] + Menaquinol 8 [cytosol] + NAD+ [cytosol]
   Genes: SEVCU126_RS08420

16. Nitrate reductase (Menaquinol-8), EC 1.7.99.4
   2 H+ [cytosol] + Menaquinol 8 [cytosol] + Nitrate [cytosol] => H2O [cytosol] + 2 H+ [extracellular space] + Menaquinone 8 [cytosol] + Nitrite [cytosol]
   Genes: 904342.3.412_1.peg or 904342.3.413_2.peg or 904342.3.414_4.peg or 904342.3.415_3.peg

Genes: SEVCU126_RS01425, SEVCU126_RS01430, SEVCU126_RS01415, EQW00_RS04205, SEVCU126_RS01435, SEVCU126_RS01420, 904342.3.1765_10.peg, 904342.3.1766_9.peg, 904342.3.1767_11.peg, 904342.3.1768_12.peg, 904342.3.1793.peg, 904342.3.1794.peg, SEVCU126_RS01595, SEVCU126_RS02425, SEVCU126_RS02310, WP_002485996.1, SEVCU126_RS06155, SEVCU126_RS00305, SEVCU126_RS06170, WP_002485998.1, SEVCU126_RS06515, SEVCU126_RS08420, 904342.3.412_1.peg, 904342.3.413_2.peg, 904342.3.414_4.peg, 904342.3.415_3.peg